1311573.5 (emmamglass/Bacterial_Pathogens_GENRE_Database): One carbon pool by folate
Organism: Helicobacter pylori UM032
4 reactions and 4 genes.
The model file names no subsystems; reactions are grouped by the subsystem or pathway that their identifiers have in BiGG, VMH, KEGG or MetaCyc, so a group may be only a fragment of its pathway.
Identifiers like hpyr:K747_08015 are KEGG genes, often of other species, which seem to stand in for this genome's matching genes.

1. 5-Formyltetrahydrofolate Cyclo-Ligase (rxn32228_c), EC 6.3.3.2
   ATP + 5-Formyltetrahydrofolate => 5-10-Methenyltetrahydrofolate + ADP + Phosphate  (cytosol)
   Genes: hpyr:K747_08015

2. Methenyltetrahydrofolate Cyclohydrolase (rxn35246_c), EC 3.5.4.9
   H+ + 10-Formyltetrahydrofolate <=> H2O + 5-10-Methenyltetrahydrofolate  (cytosol)
   Genes: hey:MWE_0941

3. Methylenetetrahydrofolate Dehydrogenase (Nadp+) (rxn32777_c), EC 1.5.1.5
   NADPH + 5-10-Methenyltetrahydrofolate <=> NADP + 5-10-Methylenetetrahydrofolate  (cytosol)
   Genes: hey:MWE_0941

4. 10-Formyltetrahydrofolate:L-methionyl-tRNA N-formyltransferase (rxn30128_c), EC 2.1.2.9
   10-Formyltetrahydrofolate + L-Methionyl-tRNA <=> N-Formylmethionyl-tRNA + H+ + Tetrahydrofolate  (cytosol)
   Genes: exm:U719_10860 or hpyr:K747_05330

Genes: hpyr:K747_08015, exm:U719_10860, hpyr:K747_05330, hey:MWE_0941